Purine metabolism in Nocardia pseudobrasiliensis
Subsystem of 45979.5 (emmamglass/ProbioticsAndWomensHealth), a genome-scale metabolic model of Nocardia pseudobrasiliensis. It holds 91 reactions and 195 genes.
The model file names no subsystems; reactions are grouped by the subsystem or pathway that their identifiers have in BiGG, VMH, KEGG or MetaCyc, so a group may be only a fragment of its pathway.
The model names genes by KEGG entries, such as ntp:CRH09_00150. These are probably homologs, not this organism's own genes.

1. Adenylate Cyclase, Nucleus (rxn35429_c), EC 4.6.1.1
   ATP → cAMP + PPi + H+  (cytosol)
   Genes: ntp:CRH09_00150 or oxy:HCG48_15465 or pcay:FRD00_04960 or lfs:HFV01_24045 or fre:Franean1_6440 or len:LEP3755_10520 or beba:BWI17_10595 or rop:ROP_18990 or rut:FIU92_14725 or dfe:Dfer_0962 or mrd:Mrad2831_5657 or ter:Tery_3412 or ntp:CRH09_23330 or rhl:LPU83_pLPU83d0818 or ntp:CRH09_38595 or mjl:Mjls_1262 or rbm:TEF_07415 or bof:FQV39_14950 or moc:BB934_28650 or emx:FKV68_21460 or mmas:MYMAC_004443 or sok:D0B54_19505 or aalg:AREALGSMS7_02191 or fri:FraEuI1c_6737 or scs:Sta7437_1345 or nno:NONO_c65550 or mets:DK389_24730 or mhad:B586_14070 or noz:DMB37_02360 or rhn:AMJ98_CH02189 or aba:Acid345_2395 or ccx:COCOR_05743 or rhl:LPU83_pLPU83d0820 or spkc:KC8_06955 or rrs:RoseRS_1638 or mmic:RN08_1798

2. Adenosine 3',5'-Phosphate 5'-Nucleotidohydrolase, Nucleus (rxn35432_c), EC 3.1.4.17, 3.1.4.53
   H2O + cAMP → AMP + H+  (cytosol)
   Genes: sus:Acid_1096 or eio:H9L01_08020 or rfs:C1I64_15250 or gba:J421_5144 or tsv:DSM104635_01140 or ntp:CRH09_04370 or ntp:CRH09_11305 or ntp:CRH09_06865 or fsy:FsymDg_3445 or nfa:NFA_6820 or ntp:CRH09_34615 or sgv:B1H19_01410 or noz:DMB37_38060

3. Guanylate Cyclase, Nucleus (rxn35443_c), EC 4.6.1.1, 4.6.1.2
   GTP → cGMP + PPi + H+  (cytosol)
   Genes: ntp:CRH09_00150 or oxy:HCG48_15465 or pcay:FRD00_04960 or lfs:HFV01_24045 or fre:Franean1_6440 or len:LEP3755_10520 or beba:BWI17_10595 or rop:ROP_18990 or rut:FIU92_14725 or dfe:Dfer_0962 or mrd:Mrad2831_5657 or ter:Tery_3412 or ntp:CRH09_23330 or rhl:LPU83_pLPU83d0818 or ntp:CRH09_38595 or mjl:Mjls_1262 or rbm:TEF_07415 or bof:FQV39_14950 or moc:BB934_28650 or emx:FKV68_21460 or mmas:MYMAC_004443 or sok:D0B54_19505 or aalg:AREALGSMS7_02191 or fri:FraEuI1c_6737 or scs:Sta7437_1345 or nno:NONO_c65550 or mets:DK389_24730 or mhad:B586_14070 or noz:DMB37_02360 or rhn:AMJ98_CH02189 or aba:Acid345_2395 or ccx:COCOR_05743 or rhl:LPU83_pLPU83d0820 or spkc:KC8_06955 or rrs:RoseRS_1638 or mmic:RN08_1798

4. GTP diphosphohydrolase (diphosphate-forming) (rxn33568_c), EC 3.6.1.19, 3.6.1.8
   H2O + GTP → GMP + PPi + 2 H+  (cytosol)
   Genes: cst:CLOST_0588 or noh:G5V57_13955 or ntp:CRH09_34650 or nno:NONO_c12950

5. 5'-AMP nucleotidase (rxn30908_c), EC 3.1.3.5
   H2O + GMP ⇌ Guanosine + Phosphate  (cytosol)
   Genes: bana:BARAN1_0251 or rtr:RTCIAT899_CH15090 or avi:Avi_3711 or rht:NT26_2727 or ntp:CRH09_16345 or aja:AJAP_41355

6. Guanosine ribohydrolase (rxn15229_c), EC 3.2.2.1
   H2O + Guanosine ⇌ Guanine + beta-D-Ribofuranose  (cytosol)
   Genes: ntp:CRH09_21295

7. Diphosphate 5-Phospho-Alpha-D-Ribosyltransferase (rxn32386_c), EC 2.4.2.22, 2.4.2.7, 2.4.2.8
   Guanine + PRPP → PPi + H+ + GMP  (cytosol)
   Genes: nod:FOH10_17815 or syf:Synpcc7942_2454 or hbv:ABIV_1695 or ntp:CRH09_02825

8. Guanylate Kinase (rxn32176_c), EC 2.7.4.8
   ATP + H+ + GMP ⇌ ADP + GDP  (cytosol)
   Genes: pvn:A7sIIA15_03470 or plim:PHILAsVB114_03325 or nfa:NFA_36160

9. Guanine Deaminase (rxn33256_c), EC 3.5.4.3
   H2O + H+ + Guanine → NH3 + XAN  (cytosol)
   Genes: rru:Rru_A0650

10. Xanthine Dehydrogenase (rxn31779_c), EC 1.1.1.204, 1.17.1.4
   XAN + H2O + NAD ⇌ Urate + NADH + H+  (cytosol)
   Genes: bce:BC3165 or ntp:CRH09_25955 or ntp:CRH09_25960 or ntp:CRH09_25950 or glo:Glov_2413 or sxi:SXIM_02180 or bcl:ABC3744 or gpo:GPOL_c16980

11. Urate,Nadh:Oxygen Oxidoreductase (5-Hydroxyisourate Forming) (rxn16356_c), EC 1.14.13.113
   NADH + O2 + H+ + Urate → 5-Hydroxyisourate + H2O + NAD  (cytosol)
   Genes: gmr:GmarT_00540 or kgy:EHF36_08190 or sna:Snas_4581 or shy:SHJG_8508 or cfus:CYFUS_007428

12. Hydroxyisourate Hydrolase (rxn35444_c), EC 3.5.2.17
   H2O + 5-Hydroxyisourate ⇌ H+ + 5-Hydroxy-2-oxo-4-ureido-2,5-dihydro-1H-imidazole-5-carboxylate  (cytosol)
   Genes: ntp:CRH09_09395

13. Allantoin Synthetase (rxn35436_c), EC 4.1.1.-
   5-Hydroxy-2-oxo-4-ureido-2,5-dihydro-1H-imidazole-5-carboxylate + H+ → Allantoin + CO2  (cytosol)
   Genes: ntp:CRH09_02790 or ntp:CRH09_09390 or nod:FOH10_34010 or ntp:CRH09_37275

14. (S)(+)-Allantoin racemase (rxn02761_c), EC 5.1.99.3
   Allantoin ⇌ (R)-Allantoin  (cytosol)
   Genes: ntp:CRH09_25430

15. URATE-OXIDASE-RXN (rxn35447_c), EC 1.7.3.3
   H2O + O2 + Urate → H2O2 + 5-Hydroxyisourate  (cytosol)
   Genes: ntp:CRH09_09400 or ntp:CRH09_28995

16. Hypoxanthine:Nad+ Oxidoreductase (rxn32917_c), EC 1.17.1.4
   HYXN + H2O + NAD ⇌ NADH + H+ + XAN  (cytosol)
   Genes: bce:BC3165 or ntp:CRH09_25955 or ntp:CRH09_25960 or ntp:CRH09_25950 or glo:Glov_2413 or sxi:SXIM_02180 or bcl:ABC3744 or gpo:GPOL_c16980

17. RXN0-363 (rxn32246_c), EC 3.2.2.1, 3.2.2.8
   H2O + Xanthosine ⇌ D-Ribose + XAN  (cytosol)
   Genes: ntp:CRH09_21295

18. Xmp:Pyrophosphate Phosphoribosyltransferase (rxn33365_c), EC 2.4.2.22, 2.4.2.8
   PRPP + XAN → PPi + H+ + XMP  (cytosol)
   Genes: hbv:ABIV_1695 or ntp:CRH09_02825

19. IMP dehydrogenase (rxn27944_c), EC 1.1.1.205
   IMP + H2O + NAD ⇌ XMP + NADH + H+  (cytosol)
   Genes: tav:G4V39_10825 or tnu:BD01_1305 or pth:PTH_0801 or mka:MK1600 or cfi:Celf_1073 or nfr:ERS450000_03219 or oll:CW732_09355 or tce:A3L02_01325 or cau:Caur_0616 or ntp:CRH09_16695 or ntp:CRH09_05980 or dun:FDZ78_11350

20. Xanthosine 5'-Phosphate Phosphohydrolase (rxn33762_c), EC 3.1.3.5
   H2O + XMP → Xanthosine + Phosphate  (cytosol)
   Genes: bana:BARAN1_0251 or rtr:RTCIAT899_CH15090 or avi:Avi_3711 or rht:NT26_2727 or ntp:CRH09_16345 or aja:AJAP_41355

21. Gmp Synthetase (rxn27919_c), EC 6.3.4.1, 6.3.5.2
   ATP + NH3 + XMP → PPi + AMP + 3 H+ + GMP  (cytosol)
   Genes: nsr:NS506_07432

22. GMP synthase (rxn38134_c), EC 6.3.5.2
   H2O + ATP + L-Glutamine + XMP → PPi + AMP + L-Glutamate + 3 H+ + GMP  (cytosol)
   Genes: nsr:NS506_07432

23. Xanthosine:Orthophosphate Ribosyltransferase (rxn33382_c), EC 2.4.2.-, 2.4.2.1
   XAN + Ribose 1-phosphate → Phosphate + Xanthosine  (cytosol)
   Genes: nod:FOH10_25750

24. Deoxyguanosine:orthophosphate ribosyltransferase (rxn01446_c), EC 2.4.2.1, 2.4.2.4
   Guanine + deoxyribose-1-phosphate → Phosphate + Deoxyguanosine  (cytosol)
   Genes: nod:FOH10_25750

25. dGTP triphosphohydrolase (rxn01352_c), EC 3.1.5.1
   H2O + dGTP ⇌ Deoxyguanosine + H+ + Triphosphate  (cytosol)
   Genes: ntp:CRH09_11050

26. Purine Nucleoside Phosphorylase (rxn30189_c), EC 2.4.2.1, 2.4.2.15
   Guanine + Ribose 1-phosphate → Phosphate + Guanosine  (cytosol)
   Genes: nod:FOH10_25750

27. Inosinase (rxn37600_c), EC 3.2.2.1, 3.2.2.2
   H2O + Inosine ⇌ HYXN + beta-D-Ribofuranose  (cytosol)
   Genes: ntp:CRH09_21295

28. Adenine aminohydrolase (rxn00926_c), EC 3.5.4.2
   Adenine + H2O + H+ ⇌ NH3 + HYXN  (cytosol)
   Genes: nah:F5544_25540

29. Inosine:Phosphate Alpha-D-Ribosyltransferase (rxn01358_c), EC 2.4.2.1, 2.4.2.15
   HYXN + Ribose 1-phosphate → Phosphate + Inosine  (cytosol)
   Genes: nod:FOH10_25750

30. 5'-AMP nucleotidase (rxn30907_c), EC 3.1.3.5, 3.1.3.99
   H2O + IMP ⇌ Inosine + Phosphate  (cytosol)
   Genes: bana:BARAN1_0251 or rtr:RTCIAT899_CH15090 or avi:Avi_3711 or rht:NT26_2727 or ntp:CRH09_16345 or aja:AJAP_41355

31. Adenosine Deaminase (rxn31942_c), EC 3.5.4.4
   H2O + H+ + Adenosine ⇌ NH3 + Inosine  (cytosol)
   Genes: noz:DMB37_22335 or ntp:CRH09_06355

32. Deoxyinosine:orthophosphate ribosyltransferase (rxn01985_c), EC 2.4.2.1, 2.4.2.4
   HYXN + deoxyribose-1-phosphate → Deoxyinosine + Phosphate  (cytosol)
   Genes: nod:FOH10_25750

33. Deoxyadenosine Aminohydrolase (rxn32204_c), EC 3.5.4.4
   H2O + H+ + Deoxyadenosine ⇌ NH3 + Deoxyinosine  (cytosol)
   Genes: noz:DMB37_22335 or ntp:CRH09_06355

34. Hypoxanthine Phosphoribosyltransferase (rxn32969_c), EC 2.4.2.8
   PRPP + HYXN → PPi + H+ + IMP  (cytosol)
   Genes: ntp:CRH09_02825

35. ADENYLOSUCCINATE-SYNTHASE-RXN (rxn27686_c), EC 6.3.4.4
   GTP + L-Aspartate + IMP → Phosphate + GDP + 2 H+ + Adenylosuccinate  (cytosol)
   Genes: ntp:CRH09_37870

36. 6-N-(1,2-dicarboxyethyl)AMP AMP-lyase (rxn27708_c), EC 4.3.2.2
   Adenylosuccinate ⇌ AMP + Fumarate  (cytosol)
   Genes: splu:LK06_002835 or nsr:NS506_01344

37. 6-N-(1,2-Dicarboxyethyl)Amp Amp-Lyase (rxn35698_c), EC 4.3.2.2
   SAICAR ⇌ Fumarate + AICAR  (cytosol)
   Genes: splu:LK06_002835 or nsr:NS506_01344

38. 10-Formyltetrahydrofolate:5'-phosphoribosyl-5-amino-4- (rxn27692_c), EC 2.1.2.3
   10-Formyltetrahydrofolate + AICAR ⇌ FAICAR + Tetrahydrofolate  (cytosol)
   Genes: nno:NONO_c67960

39. Phosphoribosylglycinamide Formyltransferase (rxn32750_c), EC 2.1.2.2
   10-Formyltetrahydrofolate + GAR ⇌ H+ + Tetrahydrofolate + N-Formyl-GAR  (cytosol)
   Genes: nod:FOH10_01155 or ssan:NX02_14290

40. Phosphoribosylformylglycinamidine Synthase (rxn32174_c), EC 6.3.5.3
   H2O + ATP + L-Glutamine + N-Formyl-GAR → ADP + Phosphate + L-Glutamate + H+ + 5'-Phosphoribosylformylglycinamidine  (cytosol)
   Genes: tnr:Thena_1233 or hco:LOKO_01542 or taci:TDSAC_1210

41. Phosphoribosylformylglycinamidine Cyclo-Ligase (rxn32851_c), EC 6.3.3.1
   5'-Phosphoribosylformylglycinamidine + ATP ⇌ AIR + ADP + Phosphate + H+  (cytosol)
   Genes: nod:FOH10_28120

42. 5-Amino-1-(5-Phospho-D-Ribosyl)Imidazole:Carbon-Dioxide Ligase (Adp-Forming) (rxn05114_c), EC 6.3.4.18
   ATP + H2CO3 + AIR → 5-phosphoribosyl-5-carboxyaminoimidazole + ADP + Phosphate + 2 H+  (cytosol)
   Genes: nod:FOH10_25415

43. IMP 1,2-hydrolase (decyclizing) (rxn30710_c), EC 2.1.2.3, 3.5.4.10
   FAICAR → H2O + IMP  (cytosol)
   Genes: nno:NONO_c67960

44. N-Ribosyladenine Ribohydrolase (rxn37586_c), EC 3.2.2.1, 3.2.2.7
   H2O + Adenosine ⇌ Adenine + beta-D-Ribofuranose  (cytosol)
   Genes: ntp:CRH09_21295

45. Amp Phosphoribohydrolase (rxn15018_c), EC 3.2.2.4
   H2O + AMP ⇌ alpha-D-Ribose 5-phosphate + Adenine  (cytosol)
   Genes: pmu:PM0475 or ntp:CRH09_20705

46. ADENPRIBOSYLTRAN-RXN (rxn38024_c), EC 2.4.2.7, 2.4.2.8
   PRPP + Adenine → PPi + AMP + H+  (cytosol)
   Genes: nod:FOH10_17815 or syf:Synpcc7942_2454 or ntp:CRH09_02825

47. Purine Nucleoside Phosphorylase (rxn30188_c), EC 2.4.2.1
   Phosphate + Adenosine ⇌ Adenine + Ribose 1-phosphate  (cytosol)
   Genes: nod:FOH10_25750

48. Deoxyadenosine:orthophosphate ribosyltransferase (rxn01859_c), EC 2.4.2.1
   Adenine + deoxyribose-1-phosphate → Phosphate + Deoxyadenosine  (cytosol)
   Genes: nod:FOH10_25750

49. Allantoinase (rxn19141_c), EC 3.5.2.5
   (S)-(+)-allantoin + H2O → Allantoate + H+  (cytosol)
   Genes: ntp:CRH09_25445 or amq:AMETH_1607 or nod:FOH10_15745 or nod:FOH10_27145

50. Allantoate Amidinohydrolase (rxn35433_c), EC 3.5.3.4
   H2O + Allantoate ⇌ Urea + Ureidoglycolate  (cytosol)
   Genes: ntp:CRH09_09365 or ntp:CRH09_25440

51. Ureidoglycolase (rxn27429_c), EC 4.3.2.3
   Ureidoglycolate ⇌ Urea + Glyoxalate  (cytosol)
   Genes: chq:AQ619_16850

52. APS:ATP adenylyltransferase (rxn35431_c), EC 2.7.7.53
   APS + ATP → Sulfate + AppppA + H+  (cytosol)
   Genes: dma:DMR_24830 or cub:BJK06_00940 or apb:SAR116_1362 or suli:C1J05_04215 or amyb:BKN51_12320 or mia:OCU_51150 or cohn:KCTCHS21_01950 or ntp:CRH09_23180 or amyb:BKN51_05080 or mmal:CKJ54_13250

53. Bis(5'-Nucleosyl)-Tetraphosphatase (Symmetrical) (rxn35438_c), EC 3.6.1.41
   H2O + AppppA ⇌ 2 ADP  (cytosol)
   Genes: bha:BH2845

54. P1,P4-Bis(5'-Adenosyl)-Tetraphosphate Adenylohydrolase (rxn00133_c), EC 3.6.1.17, 3.6.1.61
   H2O + AppppA ⇌ ATP + AMP + H+  (cytosol)
   Genes: tco:Theco_2395 or tne:Tneu_1020

55. ADP:ATP adenylyltransferase (rxn35428_c), EC 2.7.7.53
   ATP + ADP → Phosphate + H+ + AppppA  (cytosol)
   Genes: dma:DMR_24830 or cub:BJK06_00940 or apb:SAR116_1362 or suli:C1J05_04215 or amyb:BKN51_12320 or mia:OCU_51150 or cohn:KCTCHS21_01950 or ntp:CRH09_23180 or amyb:BKN51_05080 or mmal:CKJ54_13250

56. Sulfate Adenylyltransferase (rxn33490_c), EC 2.7.7.4
   PPi + APS → ATP + Sulfate  (cytosol)
   Genes: bomb:GT348_07960 or nio:NITINOP_1277 or rpc:RPC_4017 or gak:X907_0578 or fpla:A4U99_03100 or rpt:Rpal_0824 or ntp:CRH09_12420 or maqu:Maq22A_c18930 or xau:Xaut_1400 or ntp:CRH09_10750 or sxi:SXIM_46840 or alus:STSP2_00020 or ntp:CRH09_12415 or nno:NONO_c58340

57. Adenylylsulfate Kinase (rxn27688_c), EC 2.7.1.25
   ATP + APS ⇌ 3-phosphoadenylylsulfate + ADP + H+  (cytosol)
   Genes: bomb:GT348_07960 or nio:NITINOP_1277 or rpc:RPC_4017 or gak:X907_0578 or fpla:A4U99_03100 or rpt:Rpal_0824 or ntp:CRH09_12420 or xau:Xaut_1400 or alus:STSP2_00020

58. 3.6.4.9-RXN (rxn38233_c), EC 3.6.1.15, 3.6.1.3, 3.6.1.5
   H2O + ATP → ADP + Phosphate + H+  (cytosol)
   Genes: nga:Ngar_c22130 or saf:SULAZ_1426 or acry:AC20117_04070 or gps:C427_1952 or dge:Dgeo_2575 or papi:SG18_24880 or rub:GBA63_18945 or salb:XNR_4232 or ccyn:CGC48_10385 or gob:Gobs_3888 or erd:G7062_04590 or nno:NONO_c66540 or aaxa:NCTC10138_00241 or ntp:CRH09_21125

59. 2'-Deoxyguanosine 5'-diphosphate:oxidized-thioredoxin (rxn30429_c), EC 1.17.4.1
   GDP + trdrd ⇌ H2O + dGDP + trdox  (cytosol)
   Genes: jpo:G7058_09485 or ntp:CRH09_28900 or ntp:CRH09_28925 or mkr:MKOR_38700 or mphl:MPHLCCUG_02748

60. Dgmp Phosphotransferase (rxn32939_c), EC 2.7.4.12, 2.7.4.8
   ATP + H+ + dGMP ⇌ ADP + dGDP  (cytosol)
   Genes: pvn:A7sIIA15_03470 or plim:PHILAsVB114_03325 or nfa:NFA_36160

61. dATP:pyruvate O2-phosphotransferase (rxn35430_c), EC 2.7.1.40
   Phosphoenolpyruvate + H+ + dGDP ⇌ Pyruvate + dGTP  (cytosol)
   Genes: ntp:CRH09_13270 or mlp:MLM_2537

62. GTP:pyruvate 2-O-phosphotransferase (rxn35442_c), EC 2.7.1.40
   GDP + Phosphoenolpyruvate + H+ ⇌ Pyruvate + GTP  (cytosol)
   Genes: ntp:CRH09_13270 or mlp:MLM_2537

63. dATP:pyruvate 2-O-phosphotransferase (rxn35439_c), EC 2.7.1.40
   Phosphoenolpyruvate + H+ + dADP ⇌ Pyruvate + dATP  (cytosol)
   Genes: ntp:CRH09_13270 or mlp:MLM_2537

64. Dadp Phosphotransferase (rxn31847_c), EC 2.7.4.6
   ATP + dADP ⇌ ADP + dATP  (cytosol)
   Genes: ntp:CRH09_10085

65. 2'-Deoxyguanosine 5'-triphosphate diphosphohydrolase (rxn32974_c), EC 3.6.1.-, 3.6.1.19
   dGTP + H2O → dGMP + PPi + 2 H+  (cytosol)
   Genes: cst:CLOST_0588 or noh:G5V57_13955 or ntp:CRH09_34650 or nno:NONO_c12950

66. 2'-Deoxyguanosine 5'-monophosphate phosphohydrolase (rxn32378_c), EC 3.1.3.5
   H2O + dGMP → Deoxyguanosine + Phosphate  (cytosol)
   Genes: bana:BARAN1_0251 or rtr:RTCIAT899_CH15090 or avi:Avi_3711 or rht:NT26_2727 or ntp:CRH09_16345 or aja:AJAP_41355

67. Dgdp Phosphotransferase (rxn33383_c), EC 2.7.4.6
   ATP + dGDP ⇌ ADP + dGTP  (cytosol)
   Genes: ntp:CRH09_10085

68. 2'-Deoxyadenosine 5'-diphosphate:oxidized-thioredoxin (rxn30428_c), EC 1.17.4.1
   ADP + trdrd ⇌ H2O + dADP + trdox  (cytosol)
   Genes: jpo:G7058_09485 or ntp:CRH09_28900 or ntp:CRH09_28925 or mkr:MKOR_38700 or mphl:MPHLCCUG_02748

69. Atp:Damp Phosphotransferase (rxn32473_c), EC 2.7.4.11, 2.7.4.3
   ATP + H+ + dAMP ⇌ ADP + dADP  (cytosol)
   Genes: ntp:CRH09_05400

70. 5'-Nucleotidase (rxn31973_c), EC 3.1.3.5
   H2O + AMP → Adenosine + Phosphate  (cytosol)
   Genes: bana:BARAN1_0251 or rtr:RTCIAT899_CH15090 or avi:Avi_3711 or rht:NT26_2727 or ntp:CRH09_16345 or aja:AJAP_41355

71. ADENOSINE-KINASE-RXN (rxn38020_c), EC 2.7.1.20, 2.7.1.74
   ATP + Adenosine → ADP + AMP + H+  (cytosol)
   Genes: ntp:CRH09_12330

72. 2'-Deoxyadenosine 5'-monophosphate phosphohydrolase (rxn33474_c), EC 3.1.3.5
   dAMP + H2O → Deoxyadenosine + Phosphate  (cytosol)
   Genes: bana:BARAN1_0251 or rtr:RTCIAT899_CH15090 or avi:Avi_3711 or rht:NT26_2727 or ntp:CRH09_16345 or aja:AJAP_41355

73. Adp-Ribose Pyrophosphatase (rxn28560_c), EC 3.6.1.-, 3.6.1.13, 3.6.1.21
   ADPribose + H2O → AMP + 2 H+ + ribose-5-phosphate  (cytosol)
   Genes: mta:Moth_1504 or sil:SPO1920 or pca:Pcar_0414 or elim:B2M23_04305 or bih:BIP78_1380 or sals:SLNWT_0596 or gsb:GSUB_03305

74. 5-carboxyamino-1-(5-phospho-D-ribosyl)imidazole carboxymutase (rxn05115_c), EC 5.4.99.18
   5'-Phosphoribosyl-4-carboxy-5-aminoimidazole → 5-phosphoribosyl-5-carboxyaminoimidazole + H+  (cytosol)
   Genes: nno:NONO_c11620

75. Glutamine Ribosylpyrophosphate 5-Phosphate Amidotransferase (rxn28100_c), EC 2.4.2.14
   H2O + L-Glutamine + PRPP → 5-Phosphoribosylamine + PPi + L-Glutamate + H+  (cytosol)
   Genes: nsr:NS506_01374

76. Phosphoribosylglycinamide Synthetase (rxn27916_c), EC 6.3.4.13
   ATP + Glycine + 5-Phosphoribosylamine → ADP + Phosphate + H+ + GAR  (cytosol)
   Genes: ntp:CRH09_03645

77. Phosphoribosylaminoimidazole-Succinocarboxamide Synthetase (rxn37546_c), EC 6.3.2.6
   ATP + L-Aspartate + 5'-Phosphoribosyl-4-carboxy-5-aminoimidazole → SAICAR + ADP + Phosphate + 2 H+  (cytosol)
   Genes: noz:DMB37_29365 or pra:PALO_01055

78. Adenylokinase (rxn27685_c), EC 2.7.4.3
   ATP + AMP + H+ ⇌ 2 ADP  (cytosol)
   Genes: ntp:CRH09_05400

79. 1-(5'-Phosphoribosyl)-5-Amino-4-Imidazolecarboxamide:Pyrophosphate Phosphoribosyltransferase (rxn03039_c), EC 2.4.2.7
   5-Amino-4-imidazolecarboxyamide + PRPP → AICAR + PPi + H+  (cytosol)
   Genes: nod:FOH10_17815 or syf:Synpcc7942_2454

80. ATP:IDP phosphotransferase (rxn33573_c), EC 2.7.4.6
   ATP + IDP ⇌ ADP + ITP  (cytosol)
   Genes: ntp:CRH09_10085

81. Inosine 5'-triphosphate pyrophosphohydrolase (rxn32148_c), EC 3.6.1.-, 3.6.1.19, 3.6.1.8
   H2O + ITP → PPi + 2 H+ + IMP  (cytosol)
   Genes: cst:CLOST_0588 or noh:G5V57_13955 or ntp:CRH09_34650 or nno:NONO_c12950

82. ATP:ADP phosphatransferase (rxn14393_c)
   →
   Genes: ntp:CRH09_10085 Closed in the default model.

83. Gdp Phosphotransferase (rxn33024_c), EC 2.7.4.6
   ATP + GDP ⇌ ADP + GTP  (cytosol)
   Genes: ntp:CRH09_10085

84. Atp:Didp Phosphotransferase (rxn02517_c), EC 2.7.4.6
   dIDP + ATP ⇌ dITP + ADP  (cytosol)
   Genes: ntp:CRH09_10085

85. 2'-Deoxyinosine-5'-triphosphate pyrophosphohydrolase (rxn02518_c), EC 3.6.1.-, 3.6.1.19
   dITP + H2O → dIMP + PPi + 2 H+  (cytosol)
   Genes: cst:CLOST_0588 or noh:G5V57_13955 or ntp:CRH09_34650 or nno:NONO_c12950

86. Gtp Diphosphokinase (rxn33193_c), EC 2.7.6.5
   ATP + GTP ⇌ AMP + 2 H+ + Guanosine 5'-triphosphate,3'-diphosphate  (cytosol)
   Genes: ntp:CRH09_22780

87. Guanosine-5'-Triphosphate,3'-Diphosphate Pyrophosphatase (rxn33412_c), EC 3.6.1.11, 3.6.1.40
   Guanosine 5'-triphosphate,3'-diphosphate + H2O → Guanosine 3',5'-bis(diphosphate) + Phosphate + H+  (cytosol)
   Genes: nno:NONO_c66120 or ntp:CRH09_37005 or crd:CRES_1615

88. Guanosine-3',5'-bis(diphosphate) 3'-pyrophosphohydrolase (rxn33062_c), EC 3.1.7.2
   H2O + Guanosine 3',5'-bis(diphosphate) → PPi + GDP  (cytosol)
   Genes: brc:BCCGELA001_32620 or ntp:CRH09_22780

89. P1,P4-Bis(5'-nucleosyl)-tetraphosphate nucleotidohydrolase (rxn02020_c), EC 3.6.1.17
   XppppX + H2O → H+ + XMP + XTP  (cytosol)
   Genes: tne:Tneu_1020

90. XTP pyrophosphohydrolase (rxn01962_c), EC 3.6.1.-, 3.6.1.19, 3.6.1.66
   XTP + H2O → PPi + 2 H+ + XMP  (cytosol)
   Genes: cst:CLOST_0588 or noh:G5V57_13955 or ntp:CRH09_34650 or nno:NONO_c12950

91. Bis(5'-Nucleosyl)-Tetraphosphatase (Asymmetrical) (rxn32324_c), EC 3.6.1.17
   GppppG + H2O → GTP + H+ + GMP  (cytosol)
   Genes: tne:Tneu_1020

Genes: ntp:CRH09_00150, oxy:HCG48_15465, pcay:FRD00_04960, lfs:HFV01_24045, fre:Franean1_6440, len:LEP3755_10520, beba:BWI17_10595, rop:ROP_18990, rut:FIU92_14725, dfe:Dfer_0962, mrd:Mrad2831_5657, ter:Tery_3412, ntp:CRH09_23330, rhl:LPU83_pLPU83d0818, ntp:CRH09_38595, mjl:Mjls_1262, rbm:TEF_07415, bof:FQV39_14950, moc:BB934_28650, emx:FKV68_21460, mmas:MYMAC_004443, sok:D0B54_19505, aalg:AREALGSMS7_02191, fri:FraEuI1c_6737, scs:Sta7437_1345, nno:NONO_c65550, mets:DK389_24730, mhad:B586_14070, noz:DMB37_02360, rhn:AMJ98_CH02189, aba:Acid345_2395, ccx:COCOR_05743, rhl:LPU83_pLPU83d0820, spkc:KC8_06955, rrs:RoseRS_1638, mmic:RN08_1798, tav:G4V39_10825, tnu:BD01_1305, pth:PTH_0801, mka:MK1600, cfi:Celf_1073, nfr:ERS450000_03219, oll:CW732_09355, tce:A3L02_01325, cau:Caur_0616, ntp:CRH09_16695, ntp:CRH09_05980, dun:FDZ78_11350, cst:CLOST_0588, noh:G5V57_13955, ntp:CRH09_34650, nno:NONO_c12950, ntp:CRH09_25445, amq:AMETH_1607, nod:FOH10_15745, nod:FOH10_27145, sus:Acid_1096, eio:H9L01_08020, rfs:C1I64_15250, gba:J421_5144, tsv:DSM104635_01140, ntp:CRH09_04370, ntp:CRH09_11305, ntp:CRH09_06865, fsy:FsymDg_3445, nfa:NFA_6820, ntp:CRH09_34615, sgv:B1H19_01410, noz:DMB37_38060, bce:BC3165, ntp:CRH09_25955, ntp:CRH09_25960, ntp:CRH09_25950, glo:Glov_2413, sxi:SXIM_02180, bcl:ABC3744, gpo:GPOL_c16980, dma:DMR_24830, cub:BJK06_00940, apb:SAR116_1362, suli:C1J05_04215, amyb:BKN51_12320, mia:OCU_51150, cohn:KCTCHS21_01950, ntp:CRH09_23180, amyb:BKN51_05080, mmal:CKJ54_13250, bomb:GT348_07960, nio:NITINOP_1277, rpc:RPC_4017, gak:X907_0578, fpla:A4U99_03100, rpt:Rpal_0824, ntp:CRH09_12420, maqu:Maq22A_c18930, xau:Xaut_1400, ntp:CRH09_10750, sxi:SXIM_46840, alus:STSP2_00020, ntp:CRH09_12415, nno:NONO_c58340, nga:Ngar_c22130, saf:SULAZ_1426, acry:AC20117_04070, gps:C427_1952, dge:Dgeo_2575, papi:SG18_24880, rub:GBA63_18945, salb:XNR_4232, ccyn:CGC48_10385, gob:Gobs_3888, erd:G7062_04590, nno:NONO_c66540, aaxa:NCTC10138_00241, ntp:CRH09_21125, jpo:G7058_09485, ntp:CRH09_28900, ntp:CRH09_28925, mkr:MKOR_38700, mphl:MPHLCCUG_02748, bana:BARAN1_0251, rtr:RTCIAT899_CH15090, avi:Avi_3711, rht:NT26_2727, ntp:CRH09_16345, aja:AJAP_41355, nod:FOH10_01155, ssan:NX02_14290, ntp:CRH09_02790, ntp:CRH09_09390, nod:FOH10_34010, ntp:CRH09_37275, mta:Moth_1504, sil:SPO1920, pca:Pcar_0414, elim:B2M23_04305, bih:BIP78_1380, sals:SLNWT_0596, gsb:GSUB_03305, nod:FOH10_28120, nah:F5544_25540, gmr:GmarT_00540, kgy:EHF36_08190, sna:Snas_4581, shy:SHJG_8508, cfus:CYFUS_007428, bha:BH2845, pvn:A7sIIA15_03470, plim:PHILAsVB114_03325, nfa:NFA_36160, tnr:Thena_1233, hco:LOKO_01542, taci:TDSAC_1210, nno:NONO_c11620, pmu:PM0475, ntp:CRH09_20705, chq:AQ619_16850, ntp:CRH09_13270, mlp:MLM_2537, nsr:NS506_01374, noz:DMB37_29365, pra:PALO_01055, nno:NONO_c66120, ntp:CRH09_37005, crd:CRES_1615, brc:BCCGELA001_32620, ntp:CRH09_22780, nno:NONO_c67960, splu:LK06_002835, nsr:NS506_01344, nsr:NS506_07432, ntp:CRH09_09365, ntp:CRH09_25440, ntp:CRH09_05400, ntp:CRH09_09395, nod:FOH10_17815, syf:Synpcc7942_2454, ntp:CRH09_02825, hbv:ABIV_1695, ntp:CRH09_37870, ntp:CRH09_03645, ntp:CRH09_10085, ntp:CRH09_09400, ntp:CRH09_28995, rru:Rru_A0650, ntp:CRH09_21295, tco:Theco_2395, tne:Tneu_1020, ntp:CRH09_25430, nod:FOH10_25750, ntp:CRH09_11050, noz:DMB37_22335, ntp:CRH09_06355, nod:FOH10_25415, ntp:CRH09_12330